Reactions with no subsystem in Saccharomyces cerevisiae S288C (part 14 of 19)
Subsystem of ecYeastGEM_Std (SysBioChalmers/workshops), a genome-scale metabolic model of Saccharomyces cerevisiae S288C. It holds 4168 reactions and 1104 genes.

2959. adenosine 3',5'-bisphosphate transport (reversible)
   adenosine 3',5'-bismonophosphate [mitochondrion] → adenosine 3',5'-bismonophosphate [cytoplasm]

2960. adenosine 3',5'-bisphosphate transport
   adenosine 3',5'-bismonophosphate [cytoplasm] → adenosine 3',5'-bismonophosphate [mitochondrion]

2961. PAP uniport (reversible)
   adenosine 3',5'-bismonophosphate [cytoplasm] → adenosine 3',5'-bismonophosphate [extracellular]

2962. PAP uniport
   adenosine 3',5'-bismonophosphate [extracellular] → adenosine 3',5'-bismonophosphate [cytoplasm]

2963. panthetheine-phosphate adenylyltransferase
   ATP + H+ + pantetheine 4'-phosphate → 3'-dephospho-CoA + diphosphate  (mitochondrion)

2964. panthetheine 4'-phosphate transport (reversible)
   pantetheine 4'-phosphate [mitochondrion] → pantetheine 4'-phosphate [cytoplasm]

2965. panthetheine 4'-phosphate transport
   pantetheine 4'-phosphate [cytoplasm] → pantetheine 4'-phosphate [mitochondrion]

2966. draw_prot_Q12040
   26.1762 prot_pool → prot_Q12040  (cytoplasm)
   Genes: YOR283W

2967. draw_prot_Q12043
   84.7151 prot_pool → prot_Q12043  (cytoplasm)
   Genes: TGL5 [YOR081C]

2968. draw_prot_Q12051
   38.6511 prot_pool → prot_Q12051  (cytoplasm)
   Genes: BTS1 [YPL069C]

2969. draw_prot_Q12055
   22.7229 prot_pool → prot_Q12055  (cytoplasm)
   Genes: FAP7 [YDL166C]

2970. draw_prot_Q12084
   26.5948 prot_pool → prot_Q12084  (cytoplasm)
   Genes: DAS2 [YDR020C]

2971. draw_prot_Q12178
   17.5068 prot_pool → prot_Q12178  (cytoplasm)
   Genes: FCY1 [YPR062W]

2972. draw_prot_Q12184
   18.9323 prot_pool → prot_Q12184  (cytoplasm)
   Genes: YAH1 [YPL252C]

2973. 3-hexaprenyl-4,5-dihydroxybenzoate hydroxylase (No1)
   pmet_r_0043 + 5.4897e-06 prot_Q12184 → 3-hexaprenyl-4,5-dihydroxybenzoic acid  (cytoplasm)
   Genes: YAH1 [YPL252C]

2974. draw_prot_Q12198
   64.2224 prot_pool → prot_Q12198  (cytoplasm)
   Genes: HSU1 [YLL058W]

2975. draw_prot_Q12205
   96.9963 prot_pool → prot_Q12205  (cytoplasm)
   Genes: MNL2 [YLR057W]

2976. draw_prot_Q12209
   78.9478 prot_pool → prot_Q12209  (cytoplasm)
   Genes: FRE8 [YLR047C]

2977. draw_prot_Q12246
   69.6386 prot_pool → prot_Q12246  (cytoplasm)
   Genes: LCB4 [YOR171C]

2978. draw_prot_Q12271
   124.576 prot_pool → prot_Q12271  (cytoplasm)
   Genes: INP53 [YOR109W]

2979. draw_prot_Q12320
   32.3385 prot_pool → prot_Q12320  (cytoplasm)
   Genes: GLO4 [YOR040W]

2980. draw_prot_Q12333
   70.9047 prot_pool → prot_Q12333  (cytoplasm)
   Genes: FRE7 [YOL152W]

2981. draw_prot_Q12358
   46.9822 prot_pool → prot_Q12358  (cytoplasm)
   Genes: JLP1 [YLL057C]

2982. draw_prot_Q12362
   67.035 prot_pool → prot_Q12362  (cytoplasm)
   Genes: RIB2 [YOL066C]

2983. draw_prot_Q12382
   32.8398 prot_pool → prot_Q12382  (cytoplasm)
   Genes: DGK1 [YOR311C]

2984. draw_prot_Q12385
   45.1402 prot_pool → prot_Q12385  (cytoplasm)
   Genes: ICT1 [YLR099C]

2985. draw_prot_Q12390
   26.3393 prot_pool → prot_Q12390  (cytoplasm)
   Genes: GTT2 [YLL060C]

2986. Glutathione S-transferase 1 (EC 2.5.1.18) (GST-I) (No1)
   glutathione [mitochondrion] + RX [mitochondrion] + 2.5184e-05 prot_Q12390 [cytoplasm] → HX [mitochondrion] + R-S-glutathione [mitochondrion]
   Genes: GTT2 [YLL060C]

2987. Glutathione S-transferase 1 (EC 2.5.1.18) (GST-I) (reversible) (No1)
   HX [mitochondrion] + R-S-glutathione [mitochondrion] + 7.2755e-06 prot_Q12390 [cytoplasm] → glutathione [mitochondrion] + RX [mitochondrion]
   Genes: GTT2 [YLL060C]

2988. glutathione peroxidase, mitochondria
   2 glutathione + hydrogen peroxide → glutathione disulfide + 2 H2O  (mitochondrion)
   Genes: GRX5 [YPL059W]

2989. glutathione peroxidase, mitochondria (reversible)
   glutathione disulfide + 2 H2O → 2 glutathione + hydrogen peroxide  (mitochondrion)
   Genes: GRX5 [YPL059W]

2990. draw_prot_Q12429
   77.9398 prot_pool → prot_Q12429  (cytoplasm)
   Genes: DPH6 [YLR143W]

2991. diphthine:ammonia ligase (AMP-forming) (No1)
   ammonium + ATP + Peptide diphthine + 5.2709e-06 prot_Q12429 → AMP + diphosphate + H+ + Peptide diphthamide  (cytoplasm)
   Genes: DPH6 [YLR143W]

2992. draw_prot_Q12455
   34.0904 prot_pool → prot_Q12455  (cytoplasm)
   Genes: SPE4 [YLR146C]

2993. draw_prot_Q12471
   45.317 prot_pool → prot_Q12471  (cytoplasm)
   Genes: PFK27 [YOL136C]

2994. draw_prot_Q12473
   81.9882 prot_pool → prot_Q12473  (cytoplasm)
   Genes: FRE6 [YLL051C]

2995. draw_prot_Q12494
   119.549 prot_pool → prot_Q12494  (cytoplasm)
   Genes: KCS1 [YDR017C]

2996. draw_prot_Q12524
   39.7544 prot_pool → prot_Q12524  (cytoplasm)
   Genes: PCD1 [YLR151C]

2997. 8-oxo-dGTP diphosphohydrolase (No1)
   H+ [peroxisome] + H2O [peroxisome] + 8-oxo-dGTP [peroxisome] + 0.00010893 prot_Q12524 [cytoplasm] → diphosphate [peroxisome] + 8-oxo-dGMP [peroxisome]
   Genes: PCD1 [YLR151C]

2998. 8-oxo-dGTP diphosphohydrolase (reversible) (No1)
   diphosphate [peroxisome] + 8-oxo-dGMP [peroxisome] + 0.00010893 prot_Q12524 [cytoplasm] → H+ [peroxisome] + H2O [peroxisome] + 8-oxo-dGTP [peroxisome]
   Genes: PCD1 [YLR151C]

2999. draw_prot_Q12674
   188.317 prot_pool → prot_Q12674  (cytoplasm)
   Genes: DNF3 [YMR162C]

3000. Probable phospholipid-transporting ATPase DNF3 (EC 3.6.3.1) (Aminophospholipid translocase) (APT) (Phospholipid translocase) (PLT) (No1)
   H2O [endoplasmic reticulum membrane] + ATP [endoplasmic reticulum membrane] + phospholipid [endoplasmic reticulum membrane] + 2.1786e-06 prot_Q12674 [cytoplasm] → H+ [endoplasmic reticulum membrane] + phosphate [endoplasmic reticulum membrane] + phospholipid [Golgi membrane] + ADP [endoplasmic reticulum membrane]
   Genes: DNF3 [YMR162C]

3001. draw_prot_Q12676
   47.8506 prot_pool → prot_Q12676  (cytoplasm)
   Genes: FOL3 [YMR113W]

3002. draw_prot_Q12691
   120.295 prot_pool → prot_Q12691  (cytoplasm)
   Genes: ENA5 [YDR038C]

3003. draw_prot_Q3E790
   9.5791 prot_pool → prot_Q3E790  (cytoplasm)
   Genes: TSC3 [YBR058C-A]

3004. draw_prot_Q99190
   36.7673 prot_pool → prot_Q99190  (cytoplasm)
   Genes: TSC13 [YDL015C]

3005. draw_prot_Q99312
   51.3295 prot_pool → prot_Q99312  (cytoplasm)
   Genes: ISN1 [YOR155C]

3006. draw_prot_Q99321
   21.5722 prot_pool → prot_Q99321  (cytoplasm)
   Genes: DDP1 [YOR163W]

3007. geranylgeranyltranstransferase
   geranylgeranyl diphosphate + isopentenyl diphosphate → diphosphate + pentaprenyl diphosphate  (cytoplasm)

3008. pentaprenyl diphosphate transport
   pentaprenyl diphosphate [cytoplasm] → pentaprenyl diphosphate [mitochondrion]

3009. pentaprenyl diphosphate transport (reversible)
   pentaprenyl diphosphate [mitochondrion] → pentaprenyl diphosphate [cytoplasm]

3010. spontaneous cis-aconitate(3-) to trans-aconitate
   cis-aconitate → trans-aconitate  (mitochondrion)

3011. spontaneous cis-aconitate(3-) to trans-aconitate (reversible)
   trans-aconitate → cis-aconitate  (mitochondrion)

3012. spontaneous cis-aconitate(3-) to trans-aconitate
   cis-aconitate → trans-aconitate  (cytoplasm)

3013. spontaneous cis-aconitate(3-) to trans-aconitate (reversible)
   trans-aconitate → cis-aconitate  (cytoplasm)

3014. fatty-acid--CoA ligase (behenate), ER membrane
   CoA + ATP + behenate → docosanoyl-CoA + AMP + diphosphate  (endoplasmic reticulum membrane)
   Genes: FAT1 [YBR041W]

3015. fatty-acid--CoA ligase (behenate), ER membrane (reversible)
   docosanoyl-CoA + AMP + diphosphate → CoA + ATP + behenate  (endoplasmic reticulum membrane)
   Genes: FAT1 [YBR041W]

3016. docosanoyl-CoA transport, cytoplasm-ER membrane (reversible)
   docosanoyl-CoA [endoplasmic reticulum membrane] → docosanoyl-CoA [cytoplasm]

3017. docosanoyl-CoA transport, cytoplasm-ER membrane
   docosanoyl-CoA [cytoplasm] → docosanoyl-CoA [endoplasmic reticulum membrane]

3018. docosanoyl-CoA transport, lipid particle-cytoplasm (reversible)
   docosanoyl-CoA [cytoplasm] → docosanoyl-CoA [lipid particle]

3019. docosanoyl-CoA transport, lipid particle-cytoplasm
   docosanoyl-CoA [lipid particle] → docosanoyl-CoA [cytoplasm]

3020. docosanoyl-CoA transport, cell envelope-cytoplasm (reversible)
   docosanoyl-CoA [cytoplasm] → docosanoyl-CoA [cell envelope]

3021. docosanoyl-CoA transport, cell envelope-cytoplasm
   docosanoyl-CoA [cell envelope] → docosanoyl-CoA [cytoplasm]

3022. fatty-acid--CoA ligase (behenate), lipid particle (reversible)
   diphosphate + AMP + docosanoyl-CoA → CoA + ATP + behenate  (lipid particle)
   Genes: FAT1 [YBR041W]

3023. fatty-acid--CoA ligase (behenate), lipid particle
   CoA + ATP + behenate → diphosphate + AMP + docosanoyl-CoA  (lipid particle)
   Genes: FAT1 [YBR041W]

3024. fatty-acid--CoA ligase (lignoceric acid), ER membrane
   CoA + ATP + lignoceric acid → tetracosanoyl-CoA + AMP + diphosphate  (endoplasmic reticulum membrane)
   Genes: FAT1 [YBR041W]

3025. fatty-acid--CoA ligase (lignoceric acid), ER membrane (reversible)
   tetracosanoyl-CoA + AMP + diphosphate → CoA + ATP + lignoceric acid  (endoplasmic reticulum membrane)
   Genes: FAT1 [YBR041W]

3026. lignoceric acid transport, ER membrane-lipid particle
   lignoceric acid [endoplasmic reticulum membrane] → lignoceric acid [lipid particle]

3027. fatty-acid--CoA ligase (lignoceric acid), lipid particle
   CoA + ATP + lignoceric acid → diphosphate + AMP + tetracosanoyl-CoA  (lipid particle)
   Genes: FAT1 [YBR041W]

3028. tetracosanoyl-CoA transport, lipid particle-cytoplasm
   tetracosanoyl-CoA [lipid particle] → tetracosanoyl-CoA [cytoplasm]

3029. tetracosanoyl-CoA transport
   tetracosanoyl-CoA [cytoplasm] → tetracosanoyl-CoA [endoplasmic reticulum]

3030. tetracosanoyl-CoA transport (reversible)
   tetracosanoyl-CoA [endoplasmic reticulum] → tetracosanoyl-CoA [cytoplasm]

3031. tetracosanoyl-CoA transport, cytoplasm-ER membrane
   tetracosanoyl-CoA [cytoplasm] → tetracosanoyl-CoA [endoplasmic reticulum membrane]

3032. tetracosanoyl-CoA transport, cytoplasm-ER membrane (reversible)
   tetracosanoyl-CoA [endoplasmic reticulum membrane] → tetracosanoyl-CoA [cytoplasm]

3033. tetracosanoyl-CoA transport, lipid particle-cytoplasm (reversible)
   tetracosanoyl-CoA [cytoplasm] → tetracosanoyl-CoA [lipid particle]

3034. fatty-acid--CoA ligase (lignoceric acid), lipid particle (reversible)
   diphosphate + AMP + tetracosanoyl-CoA → CoA + ATP + lignoceric acid  (lipid particle)
   Genes: FAT1 [YBR041W]

3035. lignoceric acid transport, ER membrane-lipid particle (reversible)
   lignoceric acid [lipid particle] → lignoceric acid [endoplasmic reticulum membrane]

3036. lignoceric acid transport, ER membrane-ER
   lignoceric acid [endoplasmic reticulum membrane] → lignoceric acid [endoplasmic reticulum]

3037. lignoceric acid transport, ER membrane-ER (reversible)
   lignoceric acid [endoplasmic reticulum] → lignoceric acid [endoplasmic reticulum membrane]

3038. lignoceric acid transport, cell envelope-ER membrane (reversible)
   lignoceric acid [endoplasmic reticulum membrane] → lignoceric acid [cell envelope]

3039. lignoceric acid transport, cell envelope-ER membrane
   lignoceric acid [cell envelope] → lignoceric acid [endoplasmic reticulum membrane]

3040. tetracosanoyl-CoA transport, cell envelope-cytoplasm (reversible)
   tetracosanoyl-CoA [cytoplasm] → tetracosanoyl-CoA [cell envelope]

3041. tetracosanoyl-CoA transport, cell envelope-cytoplasm
   tetracosanoyl-CoA [cell envelope] → tetracosanoyl-CoA [cytoplasm]

3042. fatty-acid--CoA ligase (cerotic acid), ER membrane
   CoA + ATP + cerotic acid → hexacosanoyl-CoA + AMP + diphosphate  (endoplasmic reticulum membrane)
   Genes: FAT1 [YBR041W]

3043. fatty-acid--CoA ligase (cerotic acid), ER membrane (reversible)
   hexacosanoyl-CoA + AMP + diphosphate → CoA + ATP + cerotic acid  (endoplasmic reticulum membrane)
   Genes: FAT1 [YBR041W]

3044. cerotic acid transport, ER membrane-lipid particle
   cerotic acid [endoplasmic reticulum membrane] → cerotic acid [lipid particle]

3045. fatty-acid--CoA ligase (cerotic acid), lipid particle
   CoA + ATP + cerotic acid → diphosphate + AMP + hexacosanoyl-CoA  (lipid particle)
   Genes: FAT1 [YBR041W]

3046. hexacosanoyl-CoA transport, lipid particle-cytoplasm
   hexacosanoyl-CoA [lipid particle] → hexacosanoyl-CoA [cytoplasm]

3047. hexacosanoyl-CoA transport
   hexacosanoyl-CoA [cytoplasm] → hexacosanoyl-CoA [endoplasmic reticulum]

3048. hexacosanoyl-CoA transport (reversible)
   hexacosanoyl-CoA [endoplasmic reticulum] → hexacosanoyl-CoA [cytoplasm]

3049. hexacosanoyl-CoA transport, cytoplasm-ER membrane
   hexacosanoyl-CoA [cytoplasm] → hexacosanoyl-CoA [endoplasmic reticulum membrane]

3050. hexacosanoyl-CoA transport, cytoplasm-ER membrane (reversible)
   hexacosanoyl-CoA [endoplasmic reticulum membrane] → hexacosanoyl-CoA [cytoplasm]

3051. hexacosanoyl-CoA transport, lipid particle-cytoplasm (reversible)
   hexacosanoyl-CoA [cytoplasm] → hexacosanoyl-CoA [lipid particle]

3052. fatty-acid--CoA ligase (cerotic acid), lipid particle (reversible)
   diphosphate + AMP + hexacosanoyl-CoA → CoA + ATP + cerotic acid  (lipid particle)
   Genes: FAT1 [YBR041W]

3053. cerotic acid transport, ER membrane-lipid particle (reversible)
   cerotic acid [lipid particle] → cerotic acid [endoplasmic reticulum membrane]

3054. cerotic acid transport, ER membrane-ER
   cerotic acid [endoplasmic reticulum membrane] → cerotic acid [endoplasmic reticulum]

3055. cerotic acid transport, ER membrane-ER (reversible)
   cerotic acid [endoplasmic reticulum] → cerotic acid [endoplasmic reticulum membrane]

3056. cerotic acid transport, cell envelope-ER membrane (reversible)
   cerotic acid [endoplasmic reticulum membrane] → cerotic acid [cell envelope]

3057. cerotic acid transport, cell envelope-ER membrane
   cerotic acid [cell envelope] → cerotic acid [endoplasmic reticulum membrane]

3058. hexacosanoyl-CoA transport, cell envelope-cytoplasm (reversible)
   hexacosanoyl-CoA [cytoplasm] → hexacosanoyl-CoA [cell envelope]

3059. hexacosanoyl-CoA transport, cell envelope-cytoplasm
   hexacosanoyl-CoA [cell envelope] → hexacosanoyl-CoA [cytoplasm]

3060. (R)-mevalonate transport
   (R)-mevalonate [extracellular] → (R)-mevalonate [cytoplasm]

3061. (R)-mevalonate transport (reversible)
   (R)-mevalonate [cytoplasm] → (R)-mevalonate [extracellular]

3062. (R,R)-butanediol transport
   (R,R)-2,3-butanediol [cytoplasm] → (R,R)-2,3-butanediol [extracellular]

3063. (R,R)-butanediol transport (reversible)
   (R,R)-2,3-butanediol [extracellular] → (R,R)-2,3-butanediol [cytoplasm]

3064. 5-formyltetrahydrofolic acid transport
   5-formyltetrahydrofolic acid [extracellular] → 5-formyltetrahydrofolic acid [cytoplasm]

3065. 5-formyltetrahydrofolic acid transport (reversible)
   5-formyltetrahydrofolic acid [cytoplasm] → 5-formyltetrahydrofolic acid [extracellular]

3066. choline transport
   choline [extracellular] + H+ [extracellular] → choline [cytoplasm] + H+ [cytoplasm]
   Genes: HNM1 [YGL077C]

3067. Protein PNS1 (pH nine-sensitive protein 1)
   choline [cytoplasm] → choline [extracellular]
   Genes: PNS1 [YOR161C]

3068. Protein PNS1 (pH nine-sensitive protein 1) (reversible)
   choline [extracellular] → choline [cytoplasm]
   Genes: PNS1 [YOR161C]

3069. choline transport (reversible)
   choline [cytoplasm] → choline [cell envelope]

3070. choline transport
   choline [cell envelope] → choline [cytoplasm]

3071. CTP transport
   CMP [mitochondrion] + CTP [cytoplasm] + H+ [cytoplasm] → CMP [cytoplasm] + CTP [mitochondrion] + H+ [mitochondrion]
   Genes: RIM2 [YBR192W]

3072. CTP/CMP antiport
   CMP [mitochondrion] + CTP [cytoplasm] + 2 H+ [cytoplasm] → CMP [cytoplasm] + CTP [mitochondrion] + 2 H+ [mitochondrion]
   Genes: RIM2 [YBR192W]

3073. ergosterol transport
   ergosterol [extracellular] → ergosterol [cytoplasm]
   Genes: PDR11 [YIL013C] or AUS1 [YOR011W]

3074. ergosterol transport
   ergosterol [cytoplasm] → ergosterol [lipid particle]

3075. ergosterol transport (reversible)
   ergosterol [lipid particle] → ergosterol [cytoplasm]

3076. ergosterol transport
   ergosterol [cytoplasm] → ergosterol [cell envelope]

3077. ergosterol transport
   ergosterol [cell envelope] → ergosterol [cytoplasm]
   Genes: PDR11 [YIL013C] or AUS1 [YOR011W]

3078. ergosterol transport, cytoplasm-ER membrane
   ergosterol [cytoplasm] → ergosterol [endoplasmic reticulum membrane]

3079. ergosterol transport, cytoplasm-ER membrane (reversible)
   ergosterol [endoplasmic reticulum membrane] → ergosterol [cytoplasm]

3080. ergosterol transport (reversible)
   ergosterol [cytoplasm] → ergosterol [extracellular]
   Genes: PDR11 [YIL013C] or AUS1 [YOR011W]

3081. ergosterol transport (reversible)
   ergosterol [cytoplasm] → ergosterol [endoplasmic reticulum]

3082. ergosterol transport
   ergosterol [endoplasmic reticulum] → ergosterol [cytoplasm]

3083. ergosterol transport, ER-ER membrane
   ergosterol [endoplasmic reticulum] → ergosterol [endoplasmic reticulum membrane]

3084. ergosterol transport, ER-ER membrane (reversible)
   ergosterol [endoplasmic reticulum membrane] → ergosterol [endoplasmic reticulum]

3085. ethanolamine transport
   ethanolamine [extracellular] → ethanolamine [cytoplasm]

3086. ethanolamine transport (reversible)
   ethanolamine [cytoplasm] → ethanolamine [extracellular]

3087. folic acid transport
   folate [extracellular] → folate [cytoplasm]

3088. folic acid transport (reversible)
   folate [cytoplasm] → folate [extracellular]

3089. glycero-3-phospho-1-inositol transport
   1-(sn-glycero-3-phospho)-1D-myo-inositol [extracellular] → 1-(sn-glycero-3-phospho)-1D-myo-inositol [cytoplasm]
   Genes: GIT1 [YCR098C]

3090. glycero-3-phospho-1-inositol transport (reversible)
   1-(sn-glycero-3-phospho)-1D-myo-inositol [cytoplasm] → 1-(sn-glycero-3-phospho)-1D-myo-inositol [extracellular]
   Genes: GIT1 [YCR098C]

3091. 1-(sn-glycero-3-phospho)-1D-myo-inositol transport, cell envelope-cytoplasm (reversible)
   1-(sn-glycero-3-phospho)-1D-myo-inositol [cytoplasm] → 1-(sn-glycero-3-phospho)-1D-myo-inositol [cell envelope]

3092. 1-(sn-glycero-3-phospho)-1D-myo-inositol transport, cell envelope-cytoplasm
   1-(sn-glycero-3-phospho)-1D-myo-inositol [cell envelope] → 1-(sn-glycero-3-phospho)-1D-myo-inositol [cytoplasm]

3093. glycero-3-phosphocholine transport
   sn-glycero-3-phosphocholine [extracellular] → sn-glycero-3-phosphocholine [cytoplasm]
   Genes: GIT1 [YCR098C]

3094. glycero-3-phosphocholine transport (reversible)
   sn-glycero-3-phosphocholine [cytoplasm] → sn-glycero-3-phosphocholine [extracellular]
   Genes: GIT1 [YCR098C]

3095. sn-glycero-3-phosphocholine transport, ER membrane-cytoplasm (reversible)
   sn-glycero-3-phosphocholine [cytoplasm] → sn-glycero-3-phosphocholine [endoplasmic reticulum membrane]

3096. sn-glycero-3-phosphocholine transport, ER membrane-cytoplasm
   sn-glycero-3-phosphocholine [endoplasmic reticulum membrane] → sn-glycero-3-phosphocholine [cytoplasm]

3097. sn-glycero-3-phosphocholine transport, cell envelope-cytoplasm (reversible)
   sn-glycero-3-phosphocholine [cytoplasm] → sn-glycero-3-phosphocholine [cell envelope]

3098. sn-glycero-3-phosphocholine transport, cell envelope-cytoplasm
   sn-glycero-3-phosphocholine [cell envelope] → sn-glycero-3-phosphocholine [cytoplasm]

3099. guanine transport
   guanine [extracellular] + H+ [extracellular] → guanine [cytoplasm] + H+ [cytoplasm]
   Genes: FCY2 [YER056C] or FCY21 [YER060W] or FCY22 [YER060W-A] or TPN1 [YGL186C]

3100. guanine transport
   guanine [cytoplasm] → guanine [mitochondrion]

3101. guanine transport (reversible)
   guanine [mitochondrion] → guanine [cytoplasm]

3102. guanine transport (reversible)
   guanine [cytoplasm] + H+ [cytoplasm] → guanine [extracellular] + H+ [extracellular]
   Genes: FCY2 [YER056C] or FCY21 [YER060W] or FCY22 [YER060W-A] or TPN1 [YGL186C]

3103. isopentenyl diphosphate transport
   isopentenyl diphosphate [cytoplasm] → isopentenyl diphosphate [mitochondrion]

3104. isopentenyl diphosphate transport (reversible)
   isopentenyl diphosphate [mitochondrion] → isopentenyl diphosphate [cytoplasm]

3105. L-arganine transport
   H+ [extracellular] + L-arginine [extracellular] → H+ [cytoplasm] + L-arginine [cytoplasm]
   Genes: CAN1 [YEL063C] or GAP1 [YKR039W] or ALP1 [YNL270C]

3106. L-arganine transport
   H+ [vacuole] + L-arginine [cytoplasm] → H+ [cytoplasm] + L-arginine [vacuole]
   Genes: YPQ1 [YOL092W] or VBA2 [YBR293W]

3107. Probable vacuolar amino acid transporter YPQ3 (PQ-loop repeat-containing protein 3) (Protein RTC2) (Restriction of telomere capping protein 2)
   L-arginine [vacuole] → L-arginine [cytoplasm]
   Genes: RTC2 [YBR147W] or YPQ2 [YDR352W]

3108. arginine transport
   H+ [cytoplasm] + L-arginine [cytoplasm] → H+ [mitochondrion] + L-arginine [mitochondrion]

3109. L-arganine transport (reversible)
   H+ [cytoplasm] + L-arginine [cytoplasm] → H+ [extracellular] + L-arginine [extracellular]
   Genes: CAN1 [YEL063C] or GAP1 [YKR039W] or ALP1 [YNL270C]

3110. Probable vacuolar amino acid transporter YPQ3 (PQ-loop repeat-containing protein 3) (Protein RTC2) (Restriction of telomere capping protein 2) (reversible)
   L-arginine [cytoplasm] → L-arginine [vacuole]
   Genes: RTC2 [YBR147W] or YPQ2 [YDR352W]

3111. ATP:L-arginine Nomega-phosphotransferase (reversible), EC 2.7.3.3
   ATP + L-arginine → ADP + H+ + N(omega)-phospho-L-arginine  (cytoplasm)

3112. ATP:L-arginine Nomega-phosphotransferase, EC 2.7.3.3
   ADP + H+ + N(omega)-phospho-L-arginine → ATP + L-arginine  (cytoplasm)

3113. L-arginine phosphate transport in/out via proton symport (reversible)
   H+ [cytoplasm] + N(omega)-phospho-L-arginine [cytoplasm] → H+ [extracellular] + N(omega)-phospho-L-arginine [extracellular]

3114. L-arginine phosphate transport in/out via proton symport
   H+ [extracellular] + N(omega)-phospho-L-arginine [extracellular] → H+ [cytoplasm] + N(omega)-phospho-L-arginine [cytoplasm]

3115. L-asparagine transport
   H+ [extracellular] + L-asparagine [extracellular] → H+ [cytoplasm] + L-asparagine [cytoplasm]
   Genes: AGP1 [YCL025C] or GNP1 [YDR508C] or GAP1 [YKR039W] or DIP5 [YPL265W]

3116. L-asparagine transport
   H+ [vacuole] + L-asparagine [cytoplasm] → H+ [cytoplasm] + L-asparagine [vacuole]
   Genes: AVT1 [YJR001W]

3117. asparagine transport
   L-asparagine [cytoplasm] → L-asparagine [mitochondrion]

3118. L-asparagine transport (reversible)
   H+ [cytoplasm] + L-asparagine [cytoplasm] → H+ [extracellular] + L-asparagine [extracellular]
   Genes: AGP1 [YCL025C] or GNP1 [YDR508C] or GAP1 [YKR039W] or DIP5 [YPL265W]

3119. L-asparaginase (arm)
   H2O + L-asparagine → pmet_r_0680  (extracellular)
   Genes: ASP3-1 [YLR155C] or ASP3-2 [YLR157C] or ASP3-3 [YLR158C] or ASP3-4 [YLR160C]

3120. L-aspartate transport
   H+ [vacuole] + L-aspartate [vacuole] → H+ [cytoplasm] + L-aspartate [cytoplasm]
   Genes: AVT6 [YER119C]

3121. L-glutamate transport
   H+ [vacuole] + L-glutamate [vacuole] → H+ [cytoplasm] + L-glutamate [cytoplasm]
   Genes: AVT6 [YER119C]

3122. L-histidine transport, vacuolar
   H+ [vacuole] + L-histidine [cytoplasm] → H+ [cytoplasm] + L-histidine [vacuole]
   Genes: YPQ1 [YOL092W] or VBA2 [YBR293W] or VBA3 [YCL069W] or VBA1 [YMR088C]

3123. Probable vacuolar amino acid transporter YPQ3 (PQ-loop repeat-containing protein 3) (Protein RTC2) (Restriction of telomere capping protein 2)
   L-histidine [vacuole] → L-histidine [cytoplasm]
   Genes: RTC2 [YBR147W] or YPQ2 [YDR352W]

3124. L-histidine transport, mitochondrial
   L-histidine [cytoplasm] → L-histidine [mitochondrion]

3125. L-histidine transport (reversible)
   H+ [cytoplasm] + L-histidine [cytoplasm] → H+ [extracellular] + L-histidine [extracellular]
   Genes: TAT1 [YBR069C] or HIP1 [YGR191W] or GAP1 [YKR039W]

3126. L-histidine transport
   H+ [extracellular] + L-histidine [extracellular] → H+ [cytoplasm] + L-histidine [cytoplasm]
   Genes: TAT1 [YBR069C] or HIP1 [YGR191W] or GAP1 [YKR039W]

3127. Probable vacuolar amino acid transporter YPQ3 (PQ-loop repeat-containing protein 3) (Protein RTC2) (Restriction of telomere capping protein 2) (reversible)
   L-histidine [cytoplasm] → L-histidine [vacuole]
   Genes: RTC2 [YBR147W] or YPQ2 [YDR352W]

3128. L-leucine transport, vacuoluar
   H+ [vacuole] + L-leucine [cytoplasm] → H+ [cytoplasm] + L-leucine [vacuole]
   Genes: AVT1 [YJR001W]

3129. L-leucine transport
   H+ [extracellular] + L-leucine [extracellular] → H+ [cytoplasm] + L-leucine [cytoplasm]
   Genes: BAP2 [YBR068C] or TAT1 [YBR069C] or AGP1 [YCL025C] or BAP3 [YDR046C] or GNP1 [YDR508C] or GAP1 [YKR039W]

3130. L-leucine transport (reversible)
   H+ [cytoplasm] + L-leucine [cytoplasm] → H+ [extracellular] + L-leucine [extracellular]
   Genes: BAP2 [YBR068C] or TAT1 [YBR069C] or AGP1 [YCL025C] or BAP3 [YDR046C] or GNP1 [YDR508C] or GAP1 [YKR039W]

3131. L-lysine transport
   H+ [vacuole] + L-lysine [cytoplasm] → H+ [cytoplasm] + L-lysine [vacuole]
   Genes: YPQ1 [YOL092W] or VBA2 [YBR293W] or VBA3 [YCL069W] or VBA1 [YMR088C]

3132. Probable vacuolar amino acid transporter YPQ3 (PQ-loop repeat-containing protein 3) (Protein RTC2) (Restriction of telomere capping protein 2)
   L-lysine [vacuole] → L-lysine [cytoplasm]
   Genes: RTC2 [YBR147W] or YPQ2 [YDR352W]

3133. lysine transport
   L-lysine [cytoplasm] → L-lysine [mitochondrion]

3134. L-lysine transport (reversible)
   H+ [cytoplasm] + L-lysine [cytoplasm] → H+ [extracellular] + L-lysine [extracellular]
   Genes: GAP1 [YKR039W] or LYP1 [YNL268W]

3135. L-lysine transport
   H+ [extracellular] + L-lysine [extracellular] → H+ [cytoplasm] + L-lysine [cytoplasm]
   Genes: GAP1 [YKR039W] or LYP1 [YNL268W]

3136. Probable vacuolar amino acid transporter YPQ3 (PQ-loop repeat-containing protein 3) (Protein RTC2) (Restriction of telomere capping protein 2) (reversible)
   L-lysine [cytoplasm] → L-lysine [vacuole]
   Genes: RTC2 [YBR147W] or YPQ2 [YDR352W]

3137. L-phenylalanine transport
   H+ [extracellular] + L-phenylalanine [extracellular] → H+ [cytoplasm] + L-phenylalanine [cytoplasm]
   Genes: BAP2 [YBR068C] or AGP1 [YCL025C] or BAP3 [YDR046C] or GAP1 [YKR039W] or TAT2 [YOL020W]

3138. phenylalanine transport
   L-phenylalanine [cytoplasm] → L-phenylalanine [mitochondrion]

3139. L-phenylalanine transport (reversible)
   H+ [cytoplasm] + L-phenylalanine [cytoplasm] → H+ [extracellular] + L-phenylalanine [extracellular]
   Genes: BAP2 [YBR068C] or AGP1 [YCL025C] or BAP3 [YDR046C] or GAP1 [YKR039W] or TAT2 [YOL020W]

3140. L-proline transport
   H+ [extracellular] + L-proline [extracellular] → H+ [cytoplasm] + L-proline [cytoplasm]
   Genes: GAP1 [YKR039W] or PUT4 [YOR348C]

3141. L-proline transport
   L-proline [cytoplasm] → L-proline [mitochondrion]

3142. L-proline transport (reversible)
   L-proline [mitochondrion] → L-proline [cytoplasm]

3143. L-proline transport (reversible)
   H+ [cytoplasm] + L-proline [cytoplasm] → H+ [extracellular] + L-proline [extracellular]
   Genes: GAP1 [YKR039W] or PUT4 [YOR348C]

3144. L-serine transport
   H+ [extracellular] + L-serine [extracellular] → H+ [cytoplasm] + L-serine [cytoplasm]
   Genes: AGP1 [YCL025C] or GNP1 [YDR508C] or AGP3 [YFL055W] or GAP1 [YKR039W] or DIP5 [YPL265W] or TMS1 [YDR105C]

3145. L-serine transport
   L-serine [cytoplasm] → L-serine [endoplasmic reticulum]

3146. L-serine transport (reversible)
   L-serine [endoplasmic reticulum] → L-serine [cytoplasm]

3147. serine transport
   L-serine [cytoplasm] → L-serine [mitochondrion]

3148. serine transport (reversible)
   L-serine [mitochondrion] → L-serine [cytoplasm]

3149. L-serine transport, cytoplasm-ER membrane
   L-serine [cytoplasm] → L-serine [endoplasmic reticulum membrane]

3150. L-serine transport, cytoplasm-ER membrane (reversible)
   L-serine [endoplasmic reticulum membrane] → L-serine [cytoplasm]

3151. L-serine transport (reversible)
   H+ [cytoplasm] + L-serine [cytoplasm] → H+ [extracellular] + L-serine [extracellular]
   Genes: AGP1 [YCL025C] or GNP1 [YDR508C] or AGP3 [YFL055W] or GAP1 [YKR039W] or DIP5 [YPL265W] or TMS1 [YDR105C]

3152. L-threonine transport
   H+ [extracellular] + L-threonine [extracellular] → H+ [cytoplasm] + L-threonine [cytoplasm]
   Genes: TAT1 [YBR069C] or AGP1 [YCL025C] or BAP3 [YDR046C] or GNP1 [YDR508C] or GAP1 [YKR039W]

3153. threonine transport
   L-threonine [cytoplasm] → L-threonine [mitochondrion]

3154. L-threonine transport, vacuoluar
   L-threonine [cytoplasm] → L-threonine [vacuole]

3155. L-threonine transport, vacuoluar (reversible)
   L-threonine [vacuole] → L-threonine [cytoplasm]

3156. L-threonine transport (reversible)
   H+ [cytoplasm] + L-threonine [cytoplasm] → H+ [extracellular] + L-threonine [extracellular]
   Genes: TAT1 [YBR069C] or AGP1 [YCL025C] or BAP3 [YDR046C] or GNP1 [YDR508C] or GAP1 [YKR039W]

3157. L-tryptophan transport
   H+ [extracellular] + L-tryptophan [extracellular] → H+ [cytoplasm] + L-tryptophan [cytoplasm]
   Genes: BAP2 [YBR068C] or TAT1 [YBR069C] or BAP3 [YDR046C] or GAP1 [YKR039W] or TAT2 [YOL020W]

3158. tryptophan transport
   L-tryptophan [cytoplasm] → L-tryptophan [mitochondrion]

3159. L-tryptophan transport (reversible)
   H+ [cytoplasm] + L-tryptophan [cytoplasm] → H+ [extracellular] + L-tryptophan [extracellular]
   Genes: BAP2 [YBR068C] or TAT1 [YBR069C] or BAP3 [YDR046C] or GAP1 [YKR039W] or TAT2 [YOL020W]

3160. L-tyrosine transport
   H+ [vacuole] + L-tyrosine [cytoplasm] → H+ [cytoplasm] + L-tyrosine [vacuole]
   Genes: VBA2 [YBR293W] or AVT1 [YJR001W]

3161. L-tyrosine transport
   H+ [extracellular] + L-tyrosine [extracellular] → H+ [cytoplasm] + L-tyrosine [cytoplasm]
   Genes: BAP2 [YBR068C] or TAT1 [YBR069C] or AGP1 [YCL025C] or BAP3 [YDR046C] or GAP1 [YKR039W] or TAT2 [YOL020W]

3162. tyrosine transport
   L-tyrosine [cytoplasm] → L-tyrosine [mitochondrion]

3163. tyrosine transport
   L-tyrosine [cytoplasm] → L-tyrosine [peroxisome]

3164. tyrosine transport (reversible)
   L-tyrosine [peroxisome] → L-tyrosine [cytoplasm]

3165. L-tyrosine transport (reversible)
   H+ [cytoplasm] + L-tyrosine [cytoplasm] → H+ [extracellular] + L-tyrosine [extracellular]
   Genes: BAP2 [YBR068C] or TAT1 [YBR069C] or AGP1 [YCL025C] or BAP3 [YDR046C] or GAP1 [YKR039W] or TAT2 [YOL020W]

3166. L-valine transport
   H+ [extracellular] + L-valine [extracellular] → H+ [cytoplasm] + L-valine [cytoplasm]
   Genes: BAP2 [YBR068C] or TAT1 [YBR069C] or AGP1 [YCL025C] or BAP3 [YDR046C] or GAP1 [YKR039W]

3167. valine transport
   L-valine [cytoplasm] → L-valine [mitochondrion]

3168. valine transport (reversible)
   L-valine [mitochondrion] → L-valine [cytoplasm]

3169. L-valine transport (reversible)
   H+ [cytoplasm] + L-valine [cytoplasm] → H+ [extracellular] + L-valine [extracellular]
   Genes: BAP2 [YBR068C] or TAT1 [YBR069C] or AGP1 [YCL025C] or BAP3 [YDR046C] or GAP1 [YKR039W]

3170. nicotinate transport
   nicotinate [extracellular] → nicotinate [cytoplasm]
   Genes: TNA1 [YGR260W]

3171. nicotinate transport (reversible)
   nicotinate [cytoplasm] → nicotinate [extracellular]
   Genes: TNA1 [YGR260W]

3172. octadecanoate (n-C18:0) transport
   stearate [cytoplasm] → stearate [peroxisome]

3173. octadecanoate (n-C18:0) transport (reversible)
   stearate [peroxisome] → stearate [cytoplasm]

3174. stearate [cytoplasm] SLIME rxn
   stearate → 0.283475 fatty acid backbone + 0.284483 C18:0 chain  (cytoplasm)

3175. stearate transport, cytoplasm-ER membrane
   stearate [cytoplasm] → stearate [endoplasmic reticulum membrane]

3176. stearate transport, cytoplasm-ER membrane (reversible)
   stearate [endoplasmic reticulum membrane] → stearate [cytoplasm]

3177. octadecanoate (n-C18:0) transport, cytoplasm-lipid particle
   stearate [cytoplasm] → stearate [lipid particle]

3178. octadecanoate (n-C18:0) transport, cytoplasm-lipid particle (reversible)
   stearate [lipid particle] → stearate [cytoplasm]

3179. octadecanoate (n-C18:0) transport (reversible)
   stearate [cytoplasm] → stearate [extracellular]

3180. octadecanoate (n-C18:0) transport
   stearate [extracellular] → stearate [cytoplasm]

3181. stearate transport, cell envelope-cytoplasm (reversible)
   stearate [cytoplasm] → stearate [cell envelope]

3182. stearate transport, cell envelope-cytoplasm
   stearate [cell envelope] → stearate [cytoplasm]

3183. stearate transport, mitochondrial membrane-cytoplasm (reversible)
   stearate [cytoplasm] → stearate [mitochondrial membrane]

3184. stearate transport, mitochondrial membrane-cytoplasm
   stearate [mitochondrial membrane] → stearate [cytoplasm]

3185. pantothenate transport
   (R)-pantothenate [extracellular] + H+ [extracellular] → (R)-pantothenate [cytoplasm] + H+ [cytoplasm]
   Genes: FEN2 [YCR028C]

3186. pantothenate transport (reversible)
   (R)-pantothenate [cytoplasm] + H+ [cytoplasm] → (R)-pantothenate [extracellular] + H+ [extracellular]
   Genes: FEN2 [YCR028C]

3187. potassium transport
   H+ [extracellular] + potassium [extracellular] → H+ [cytoplasm] + potassium [cytoplasm]
   Genes: NHX1 [YDR456W] or TRK1 [YJL129C]

3188. potassium transport (reversible)
   H+ [cytoplasm] + potassium [cytoplasm] → H+ [extracellular] + potassium [extracellular]
   Genes: NHX1 [YDR456W] or TRK1 [YJL129C]

3189. Vacuolar cation-chloride cotransporter 1 (Vacuolar homolog of CCC family protein 1) (reversible), EC 3.6.3.7
   potassium [cytoplasm] + sodium [cytoplasm] + chloride [cytoplasm] → sodium [vacuole] + potassium [vacuole] + chloride [vacuole]
   Genes: VHC1 [YBR235W]

3190. Vacuolar cation-chloride cotransporter 1 (Vacuolar homolog of CCC family protein 1), EC 3.6.3.7
   sodium [vacuole] + potassium [vacuole] + chloride [vacuole] → potassium [cytoplasm] + sodium [cytoplasm] + chloride [cytoplasm]
   Genes: VHC1 [YBR235W]

3191. Anion/proton exchange transporter GEF1 (CLC protein GEF1) (ClC-A) (ClC-Y1) (Voltage-gated chloride channel) [Cleaved into: GEF1 N-terminal; GEF1 C-terminal] (reversible)
   chloride [cytoplasm] → chloride [Golgi]
   Genes: GEF1 [YJR040W]

3192. Anion/proton exchange transporter GEF1 (CLC protein GEF1) (ClC-A) (ClC-Y1) (Voltage-gated chloride channel) [Cleaved into: GEF1 N-terminal; GEF1 C-terminal]
   chloride [Golgi] → chloride [cytoplasm]
   Genes: GEF1 [YJR040W]

3193. putrescine transport
   H+ [cytoplasm] + putrescine [extracellular] → H+ [extracellular] + putrescine [cytoplasm]
   Genes: TPO1 [YLL028W] or TPO4 [YOR273C]

3194. putrescine transport
   H+ [vacuole] + putrescine [cytoplasm] → H+ [cytoplasm] + putrescine [vacuole]
   Genes: TPO1 [YLL028W] or TPO4 [YOR273C]

3195. putrescine transport (reversible)
   H+ [cytoplasm] + putrescine [vacuole] → H+ [vacuole] + putrescine [cytoplasm]
   Genes: TPO1 [YLL028W] or TPO4 [YOR273C]

3196. putrescine transport (reversible)
   H+ [extracellular] + putrescine [cytoplasm] → H+ [cytoplasm] + putrescine [extracellular]
   Genes: TPO1 [YLL028W] or TPO4 [YOR273C]

3197. spermidine transport
   H+ [cytoplasm] + spermidine [extracellular] → H+ [extracellular] + spermidine [cytoplasm]
   Genes: AGP2 [YBR132C] or DUR3 [YHL016C] or GAP1 [YKR039W] or TPO1 [YLL028W] or TPO4 [YOR273C] or SAM3 [YPL274W]

3198. spermidine transport
   H+ [vacuole] + spermidine [cytoplasm] → H+ [cytoplasm] + spermidine [vacuole]
   Genes: TPO1 [YLL028W] or TPO4 [YOR273C]

3199. spermidine transport (reversible)
   H+ [cytoplasm] + spermidine [vacuole] → H+ [vacuole] + spermidine [cytoplasm]
   Genes: TPO1 [YLL028W] or TPO4 [YOR273C]

3200. spermidine transport (reversible)
   H+ [extracellular] + spermidine [cytoplasm] → H+ [cytoplasm] + spermidine [extracellular]
   Genes: AGP2 [YBR132C] or DUR3 [YHL016C] or GAP1 [YKR039W] or TPO1 [YLL028W] or TPO4 [YOR273C] or SAM3 [YPL274W]

3201. spermine transport
   H+ [cytoplasm] + spermine [extracellular] → H+ [extracellular] + spermine [cytoplasm]
   Genes: TPO2 [YGR138C] or TPO1 [YLL028W] or TPO4 [YOR273C] or TPO3 [YPR156C]

3202. spermine transport
   H+ [vacuole] + spermine [cytoplasm] → H+ [cytoplasm] + spermine [vacuole]
   Genes: TPO2 [YGR138C] or TPO1 [YLL028W] or TPO4 [YOR273C] or TPO3 [YPR156C]

3203. spermine transport (reversible)
   H+ [cytoplasm] + spermine [vacuole] → H+ [vacuole] + spermine [cytoplasm]
   Genes: TPO2 [YGR138C] or TPO1 [YLL028W] or TPO4 [YOR273C] or TPO3 [YPR156C]

3204. spermine transport (reversible)
   H+ [extracellular] + spermine [cytoplasm] → H+ [cytoplasm] + spermine [extracellular]
   Genes: TPO2 [YGR138C] or TPO1 [YLL028W] or TPO4 [YOR273C] or TPO3 [YPR156C]

3205. taurine transport
   taurine [cytoplasm] → taurine [extracellular]

3206. taurine transport (reversible)
   taurine [extracellular] → taurine [cytoplasm]

3207. trehalose transporter
   H+ [cytoplasm] + trehalose [cytoplasm] → H+ [extracellular] + trehalose [extracellular]
   Genes: MAL11 [YGR289C]

3208. trehalose transporter (reversible)
   H+ [extracellular] + trehalose [extracellular] → H+ [cytoplasm] + trehalose [cytoplasm]
   Genes: MAL11 [YGR289C]

3209. trehalose vacuolar transport
   trehalose [cytoplasm] → trehalose [vacuole]

3210. trehalose vacuolar transport (reversible)
   trehalose [vacuole] → trehalose [cytoplasm]

3211. 1-phosphatidyl-1D-myo-inositol (1-16:0, 2-16:1) [cytoplasm] SLIME rxn
   1-phosphatidyl-1D-myo-inositol (1-16:0, 2-16:1) → 0.809028 1-phosphatidyl-1D-myo-inositol backbone + 0.256429 C16:0 chain + 0.254413 C16:1 chain  (cytoplasm)

3212. 1-phosphatidyl-1D-myo-inositol (1-16:1, 2-16:1) [cytoplasm] SLIME rxn
   1-phosphatidyl-1D-myo-inositol (1-16:1, 2-16:1) → 0.807012 1-phosphatidyl-1D-myo-inositol backbone + 0.508826 C16:1 chain  (cytoplasm)

3213. 1-phosphatidyl-1D-myo-inositol (1-18:1, 2-16:1) [cytoplasm] SLIME rxn
   1-phosphatidyl-1D-myo-inositol (1-18:1, 2-16:1) → 0.835066 1-phosphatidyl-1D-myo-inositol backbone + 0.254413 C16:1 chain + 0.282467 C18:1 chain  (cytoplasm)